# Nitrogen cycle - Paracoccidioides lutzii Pb01
KEGG pathway pbl01310
Organism: Paracoccidioides lutzii Pb01 (Eukaryotes > Fungi > Ascomycetes > Eurotiomycetes)
Derived from the reference map by orthology, which does not show that the pathway is active here.
Only part of this genome's gene assignments is listed here.
Class: Pathway map

This map is essentially the same as map00910 Nitrogen metabolism, but an emphasis here is how chemical compounds are transformed as a biogeochemical cycle and how different microorganisms are involved in specific transformation processes represented by KEGG module M numbers. They include: nitrogen fixation of converting atmospheric nitrogen to ammonia by diazotrophs, such as Rhizobium and Klebsiella, nitrification or oxidation of ammonia to nitrite and nitrate by denitrifying bacteria, such as Nitrosospira, denitrification or reduction of nitrate ultimately to molecular nitrogen by denitrifying bacteria, such as Pseudomonas, dissimilatory nitrate reduction from nitrate to ammonia by many bacteria including Enterobacteria, and annamox or anaerobic ammonium oxidation for conversion of nitrite and ammonium ion directly to molecular nitrogen by certain Planctomycetota. In the nitrogen cycle, eukaryotes are involved only in the energy-consuming assimilatory nitrate reduction. More details of organism groups responsible for each transformation step can be viewed from Taxonomy mapping.

## Reactions
* Nitrate => Nitrite. Nitrite + NADP+ + H2O <=> Nitrate + NADPH + H+ (R00796, EC 1.7.1.2, 1.7.1.3). Catalysed by nitrate reductase (NAD(P)H): PAAG_03766, PAAG_07727 (PAAG_12411).
